eciCG875 (xueliang20/MPECMM): Pentose phosphate pathway
Organism: Corynebacterium glutamicum ATCC 13032
11 reactions.
The model file names no subsystems; reactions are grouped by the subsystem or pathway that their identifiers have in BiGG, VMH, KEGG or MetaCyc, so a group may be only a fragment of its pathway.

reaction | equation | compartment | EC | gene rule | PMID
G6PDH1 | Nicotinamide adenine dinucleotide + D-Glucose 6-phosphate => H+ + Nicotinamide adenine dinucleotide - reduced + 6-phospho-D-glucono-1,5-lactone | cytosol | 1.1.1.363, 1.1.1.388 | - | - Closed in the default model.
6-phosphogluconolactonase | H2O [cytosol] + 6-phospho-D-glucono-1,5-lactone [cytosol] + 0.000906881 prot_Q8NQ61 => H+ [cytosol] + 6-Phospho-D-gluconate [cytosol] | several | 3.1.1.31 | - | -
Phosphogluconate dehydrogenase | Nicotinamide adenine dinucleotide phosphate [cytosol] + 6-Phospho-D-gluconate [cytosol] + 3.85305e-05 prot_Q8NQI2 => CO2 [cytosol] + Nicotinamide adenine dinucleotide phosphate - reduced [cytosol] + D-Ribulose 5-phosphate [cytosol] | several | 1.1.1.351, 1.1.1.44 | - | -
Ribulose 5-phosphate 3-epimerase | D-Ribulose 5-phosphate [cytosol] + 1.55443e-06 prot_Q8NQ49 => D-Xylulose 5-phosphate [cytosol] | several | 5.1.3.1 | - | -
Transketolase | alpha-D-Ribose 5-phosphate [cytosol] + D-Xylulose 5-phosphate [cytosol] + 5.83542e-05 prot_Q8NQ65 => Glyceraldehyde 3-phosphate [cytosol] + Sedoheptulose 7-phosphate [cytosol] | several | 2.2.1.1 | - | -
Transaldolase | Glyceraldehyde 3-phosphate [cytosol] + Sedoheptulose 7-phosphate [cytosol] + 4.07084e-05 prot_Q8NQ64 => D-Erythrose 4-phosphate [cytosol] + D-Fructose 6-phosphate [cytosol] | several | 2.2.1.2 | - | -
Transketolase | D-Erythrose 4-phosphate [cytosol] + D-Xylulose 5-phosphate [cytosol] + 5.83542e-05 prot_Q8NQ65 => Glyceraldehyde 3-phosphate [cytosol] + D-Fructose 6-phosphate [cytosol] | several | 2.2.1.1 | - | -
Transketolase | D-Erythrose 4-phosphate [cytosol] + D-Xylulose 5-phosphate [cytosol] + 4.07084e-05 prot_Q8NQ64 => Glyceraldehyde 3-phosphate [cytosol] + D-Fructose 6-phosphate [cytosol] | several | 2.2.1.1 | - | -
Glucose 6-phosphate dehydrogenase | Nicotinamide adenine dinucleotide phosphate [cytosol] + D-Glucose 6-phosphate [cytosol] + 3.40811e-05 prot_Q8NQ63 => H+ [cytosol] + Nicotinamide adenine dinucleotide phosphate - reduced [cytosol] + 6-phospho-D-glucono-1,5-lactone [cytosol] | several | 1.1.1.363, 1.1.1.49 | - | -
Ribose-5-phosphate isomerase | alpha-D-Ribose 5-phosphate [cytosol] + 4.04881e-06 prot_Q8NMZ0 => D-Ribulose 5-phosphate [cytosol] | several | 5.3.1.6 | - | -
G6PDH1 | Nicotinamide adenine dinucleotide [cytosol] + D-Glucose 6-phosphate [cytosol] + 3.40811e-05 prot_Q8NQ63 => H+ [cytosol] + Nicotinamide adenine dinucleotide - reduced [cytosol] + 6-phospho-D-glucono-1,5-lactone [cytosol] | several | 1.1.1.363, 1.1.1.388 | - | -